Benzoate degradation in Escherichia coli 2860650
Subsystem of AGORA2 Escherichia coli 2860650, a genome-scale metabolic model of Escherichia coli 2860650, version 2.01. It holds 3 reactions and 2 genes.

- CoA + 3-Oxoadipyl-CoA → Acetyl-CoA + Succinyl-CoA in the cytosol. 3-oxoadipyl-CoA thiolase (EC 2.3.1.174), no gene assigned.
- cis-1,2-dihydroxycyclohexa-3,5-diene-1-carboxylate + NAD+ → Catechol + CO2 + H+ + NADH in the cytosol. 1,2-dihydrodihydroxybenzoate dehydrogenase (EC 1.3.1.25), encoded by WP_001398753.1. MetaNetX MNXR989.
- Benzoylformate + H+ ⇌ Benzaldehyde + CO2 in the cytosol. benzoylformate carboxy-lyase, encoded by EC2860650_RS10305.